HMR2 (ImNotaGit/MTA): Pool reactions (part 1 of 2)
Organism: Homo sapiens
43 reactions and 19 genes.

- 1-acylglycerol-VLDL pool + H2O => fatty acid-LD-TG1 pool + glycerol in the cytosol. HMR_0010 (EC 3.1.1.23), encoded by MGLL or ABHD12 or ABHD6.
- fatty acid-LD-TG1 pool => 0.0001 (10Z)-heptadecenoic acid + 0.0001 (11Z,14Z)-eicosadienoic acid + 0.0001 (11Z,14Z,17Z)-eicosatrienoic acid + 0.0001 (13Z)-eicosenoic acid + 0.0001 (13Z)-octadecenoic acid + 0.0001 (13Z,16Z)-docosadienoic acid + 0.0001 (4Z,7Z,10Z,13Z,16Z)-DPA + 0.0001 (6Z,9Z)-octadecadienoic acid + 0.0001 (6Z,9Z,12Z,15Z,18Z)-TPA + 0.0001 (6Z,9Z,12Z,15Z,18Z,21Z)-THA + 0.0001 (7Z)-octadecenoic acid + 0.0001 (7Z)-tetradecenoic acid + 0.0001 (9E)-tetradecenoic acid + 0.0001 (9Z,12Z,15Z,18Z)-TTA + 0.0001 (9Z,12Z,15Z,18Z,21Z)-TPA + 0.0001 10,13,16,19-docosatetraenoic acid + 0.0001 10,13,16-docosatriynoic acid + 0.0001 12,15,18,21-tetracosatetraenoic acid + 0.0001 13,16,19-docosatrienoic acid + 0.0001 7-palmitoleic acid + 0.0001 8,11-eicosadienoic acid + 0.0001 9-eicosenoic acid + 0.0001 9-heptadecylenic acid + 0.0001 adrenic acid + 0.0024 arachidonate + 0.0001 behenic acid + 0.0001 cerotic acid + 0.0001 cis-cetoleic acid + 0.0001 cis-erucic acid + 0.0001 cis-gondoic acid + 0.0208 cis-vaccenic acid + 0.0005 DHA + 0.0013 dihomo-gamma-linolenate + 0.0017 DPA + 0.0001 eicosanoate + 0.0001 elaidate + 0.0013 EPA + 0.0048 gamma-linolenate + 0.0001 henicosanoic acid + 0.0001 lauric acid + 0.0001 lignocerate + 0.0741 linoleate + 0.0037 linolenate + 0.0001 margaric acid + 0.0001 mead acid + 0.0096 myristic acid + 0.0001 nervonic acid + 0.0001 nonadecylic acid + 0.122 oleate + 0.0001 omega-3-arachidonic acid + 0.64 palmitate + 0.0286 palmitolate + 0.0001 pentadecylic acid + 0.0001 physeteric acid + 0.082 stearate + 0.0028 stearidonic acid + 0.0001 tricosanoic acid + 0.0001 tridecylic acid + 0.0001 ximenic acid in the cytosol. HMR_0685, no gene assigned.
- fatty acid-LD-PC pool <=> 0.0005 (10Z)-heptadecenoic acid + 0.0005 (11Z,14Z)-eicosadienoic acid + 0.0005 (11Z,14Z,17Z)-eicosatrienoic acid + 0.0005 (13Z)-eicosenoic acid + 0.0005 (13Z)-octadecenoic acid + 0.0005 (13Z,16Z)-docosadienoic acid + 0.0039 (4Z,7Z,10Z,13Z,16Z)-DPA + 0.0005 (6Z,9Z)-octadecadienoic acid + 0.0005 (6Z,9Z,12Z,15Z,18Z)-TPA + 0.0005 (6Z,9Z,12Z,15Z,18Z,21Z)-THA + 0.0005 (7Z)-octadecenoic acid + 0.0005 (7Z)-tetradecenoic acid + 0.0005 (9E)-tetradecenoic acid + 0.0005 (9Z,12Z,15Z,18Z)-TTA + 0.0005 (9Z,12Z,15Z,18Z,21Z)-TPA + 0.0005 10,13,16,19-docosatetraenoic acid + 0.0005 10,13,16-docosatriynoic acid + 0.0005 12,15,18,21-tetracosatetraenoic acid + 0.0005 13,16,19-docosatrienoic acid + 0.0005 7-palmitoleic acid + 0.0005 8,11-eicosadienoic acid + 0.0005 9-eicosenoic acid + 0.0005 9-heptadecylenic acid + 0.0011 adrenic acid + 0.0709 arachidonate + 0.0005 behenic acid + 0.0005 cerotic acid + 0.0005 cis-cetoleic acid + 0.0005 cis-erucic acid + 0.0005 cis-gondoic acid + 0.0271 cis-vaccenic acid + 0.0252 DHA + 0.0228 dihomo-gamma-linolenate + 0.0056 DPA + 0.0005 eicosanoate + 0.0005 elaidate + 0.0109 EPA + 0.0036 gamma-linolenate + 0.0005 henicosanoic acid + 0.0005 lauric acid + 0.0005 lignocerate + 0.2479 linoleate + 0.0047 linolenate + 0.0005 margaric acid + 0.0005 mead acid + 0.0054 myristic acid + 0.0005 nervonic acid + 0.0005 nonadecylic acid + 0.1143 oleate + 0.0178 omega-3-arachidonic acid + 0.2781 palmitate + 0.0105 palmitolate + 0.0005 pentadecylic acid + 0.0005 physeteric acid + 0.1271 stearate + 0.0026 stearidonic acid + 0.0005 tricosanoic acid + 0.0005 tridecylic acid + 0.0005 ximenic acid in the cytosol. HMR_0688, no gene assigned.
- fatty acid-LD-SM pool <=> 0.002 (10Z)-heptadecenoic acid + 0.002 (11Z,14Z)-eicosadienoic acid + 0.002 (11Z,14Z,17Z)-eicosatrienoic acid + 0.002 (13Z)-eicosenoic acid + 0.002 (13Z)-octadecenoic acid + 0.002 (13Z,16Z)-docosadienoic acid + 0.002 (4Z,7Z,10Z,13Z,16Z)-DPA + 0.002 (6Z,9Z)-octadecadienoic acid + 0.002 (6Z,9Z,12Z,15Z,18Z)-TPA + 0.002 (6Z,9Z,12Z,15Z,18Z,21Z)-THA + 0.002 (7Z)-octadecenoic acid + 0.002 (7Z)-tetradecenoic acid + 0.002 (9E)-tetradecenoic acid + 0.002 (9Z,12Z,15Z,18Z)-TTA + 0.002 (9Z,12Z,15Z,18Z,21Z)-TPA + 0.002 10,13,16,19-docosatetraenoic acid + 0.002 10,13,16-docosatriynoic acid + 0.002 12,15,18,21-tetracosatetraenoic acid + 0.002 13,16,19-docosatrienoic acid + 0.002 7-palmitoleic acid + 0.002 8,11-eicosadienoic acid + 0.002 9-eicosenoic acid + 0.002 9-heptadecylenic acid + 0.002 adrenic acid + 0.0136 arachidonate + 0.002 behenic acid + 0.002 cerotic acid + 0.002 cis-cetoleic acid + 0.002 cis-erucic acid + 0.002 cis-gondoic acid + 0.0453 cis-vaccenic acid + 0.003 DHA + 0.002 dihomo-gamma-linolenate + 0.002 DPA + 0.002 eicosanoate + 0.002 elaidate + 0.0068 EPA + 0.002 gamma-linolenate + 0.002 henicosanoic acid + 0.002 lauric acid + 0.002 lignocerate + 0.025 linoleate + 0.0075 linolenate + 0.002 margaric acid + 0.002 mead acid + 0.011 myristic acid + 0.002 nervonic acid + 0.002 nonadecylic acid + 0.061 oleate + 0.002 omega-3-arachidonic acid + 0.557 palmitate + 0.0358 palmitolate + 0.002 pentadecylic acid + 0.002 physeteric acid + 0.138 stearate + 0.002 stearidonic acid + 0.002 tricosanoic acid + 0.002 tridecylic acid + 0.002 ximenic acid in the cytosol. HMR_0692, no gene assigned.
- 0.19 1,2-diacylglycerol-LD-TAG pool + 0.0014 1-acyl-PE pool + 0.0024 1-radyl-2-acyl-sn-glycero-3-phosphocholine + 0.0006 2-lysolecithin pool + 0.005 cholesterol + 0.34 cholesterol-ester pool + 0.005 fatty acid-LD-TG1 pool + 0.0008 O-1-alk-1-enyl-2-acyl-sn-glycero-3-phosphoethanolamine + 0.0092 PC-LD pool + 0.0034 PE-LD pool + 0.0016 PI pool + 0.0002 PS-LD pool + 0.0004 SM pool + 0.44 TAG-LD pool => lipid droplet in the cytosol. HMR_0031, encoded by PLIN3 or FITM1 or PLIN2 or PLIN4 or PLIN1 or BSCL2 or CIDEA or FITM2.
- lipid droplet => 0.19 1,2-diacylglycerol-LD-TAG pool + 0.0014 1-acyl-PE pool + 0.0024 1-radyl-2-acyl-sn-glycero-3-phosphocholine + 0.0006 2-lysolecithin pool + 0.005 cholesterol + 0.34 cholesterol-ester pool + 0.005 fatty acid-LD-TG1 pool + 0.0008 O-1-alk-1-enyl-2-acyl-sn-glycero-3-phosphoethanolamine + 0.0092 PC-LD pool + 0.0034 PE-LD pool + 0.0016 PI pool + 0.0002 PS-LD pool + 0.0004 SM pool + 0.44 TAG-LD pool in the cytosol. HMR_0032, encoded by PRKACA or PRKACB or PRKACG or FABP4 or PPP1CA or PPP1CC or PPP1CB.
- 0.5 fatty acid-chylomicron pool + 0.5 fatty acid-VLDL pool => fatty acid-uptake pool in the extracellular. HMR_0011, no gene assigned.
- fatty acid-uptake pool => 0.0001 (10Z)-heptadecenoic acid + 0.0001 (11Z,14Z)-eicosadienoic acid + 0.0001 (11Z,14Z,17Z)-eicosatrienoic acid + 0.0001 (13Z)-eicosenoic acid + 0.0001 (13Z)-octadecenoic acid + 0.0001 (13Z,16Z)-docosadienoic acid + 0.0001 (4Z,7Z,10Z,13Z,16Z)-DPA + 0.0001 (6Z,9Z)-octadecadienoic acid + 0.0001 (6Z,9Z,12Z,15Z,18Z)-TPA + 0.0001 (6Z,9Z,12Z,15Z,18Z,21Z)-THA + 0.0001 (7Z)-octadecenoic acid + 0.0001 (7Z)-tetradecenoic acid + 0.0001 (9E)-tetradecenoic acid + 0.0001 (9Z,12Z,15Z,18Z)-TTA + 0.0001 (9Z,12Z,15Z,18Z,21Z)-TPA + 0.0001 10,13,16,19-docosatetraenoic acid + 0.0001 10,13,16-docosatriynoic acid + 0.0001 12,15,18,21-tetracosatetraenoic acid + 0.0001 13,16,19-docosatrienoic acid + 0.0001 7-palmitoleic acid + 0.0001 8,11-eicosadienoic acid + 0.0001 9-eicosenoic acid + 0.0001 9-heptadecylenic acid + 0.0001 adrenic acid + 0.0082 arachidonate + 0.0001 behenic acid + 0.0001 cerotic acid + 0.0001 cis-cetoleic acid + 0.0001 cis-erucic acid + 0.0001 cis-gondoic acid + 0.0001 cis-vaccenic acid + 0.0041 DHA + 0.002 dihomo-gamma-linolenate + 0.0001 DPA + 0.0001 eicosanoate + 0.0001 elaidate + 0.001 EPA + 0.0001 gamma-linolenate + 0.0001 henicosanoic acid + 0.0001 lauric acid + 0.0001 lignocerate + 0.1535 linoleate + 0.0092 linolenate + 0.0001 margaric acid + 0.0001 mead acid + 0.0338 myristic acid + 0.0001 nervonic acid + 0.0001 nonadecylic acid + 0.3837 oleate + 0.0001 omega-3-arachidonic acid + 0.3015 palmitate + 0.0522 palmitolate + 0.0001 pentadecylic acid + 0.0001 physeteric acid + 0.046 stearate + 0.0001 stearidonic acid + 0.0001 tricosanoic acid + 0.0001 tridecylic acid + 0.0001 ximenic acid in the extracellular. HMR_0012, no gene assigned.
- HDL => 20 cholesterol + 160 cholesterol-ester pool + HDL remnant in the extracellular. HMR_0013 (EC 3.1.1.34), encoded by LPL.
- LDL => 680 cholesterol + 1515 cholesterol-ester pool + LDL remnant in the extracellular. HMR_0014 (EC 3.1.1.34), encoded by LPL.
- 0.5 bile-PC pool + 0.25 PC-LD pool + 0.25 PE-LD pool => phospholipids extracellular pool in the extracellular. HMR_0477, no gene assigned.
- 0.0001 (10Z)-heptadecenoyl-CoA + 0.0001 (11Z)-docosenoyl-CoA + 0.0001 (11Z)-eicosenoyl-CoA + 0.0001 (11Z,14Z)-eicosadienoyl-CoA + 0.0001 (11Z,14Z,17Z)-eicosatrienoyl-CoA + 0.0001 (13Z)-docosenoyl-CoA + 0.0001 (13Z)-eicosenoyl-CoA + 0.0001 (13Z)-octadecenoyl-CoA + 0.0001 (13Z,16Z)-docosadienoyl-CoA + 0.0001 (15Z)-tetracosenoyl-CoA + 0.0008 (4Z,7Z,10Z,13Z,16Z)-docosapentaenoyl-CoA + 0.0268 (4Z,7Z,10Z,13Z,16Z,19Z)-docosahexaenoyl-CoA + 0.0001 (5Z,8Z,11Z)-eicosatrienoyl-CoA + 0.0068 (5Z,8Z,11Z,14Z,17Z)-eicosapentaenoyl-CoA + 0.0001 (6Z,9Z)-octadecadienoyl-CoA + 0.0024 (6Z,9Z,12Z,15Z)-octadecatetraenoyl-CoA + 0.0001 (6Z,9Z,12Z,15Z,18Z)-tetracosapentaenoyl-CoA + 0.0001 (6Z,9Z,12Z,15Z,18Z,21Z)-tetracosahexaenoyl-CoA + 0.0001 (7Z)-octadecenoyl-CoA + 0.0001 (7Z)-tetradecenoyl-CoA + 0.0008 (7Z,10Z,13Z,16Z)-docosatetraenoyl-CoA + 0.0053 (7Z,10Z,13Z,16Z,19Z)-docosapentaenoyl-CoA + 0.0001 (8Z,11Z)-eicosadienoyl-CoA + 0.0001 (8Z,11Z,14Z,17Z)-eicosatetraenoyl-CoA + 0.0001 (9E)-octadecenoyl-CoA + 0.0001 (9E)-tetradecenoyl-CoA + 0.0001 (9Z,12Z,15Z,18Z)-tetracosatetraenoyl-CoA + 0.0001 (9Z,12Z,15Z,18Z,21Z)-tetracosapentaenoyl-CoA + 0.0001 10,13,16,19-docosatetraenoyl-CoA + 0.0001 10,13,16-docosatrienoyl-CoA + 0.0001 12,15,18,21-tetracosatetraenoyl-CoA + 0.0001 13,16,19-docosatrienoyl-CoA + 0.0001 5-tetradecenoyl-CoA + 0.0288 7-hexadecenoyl-CoA + 0.0001 9-eicosenoyl-CoA + 0.0001 9-heptadecenoyl-CoA + 0.0544 arachidonyl-CoA + 0.0241 cis-vaccenoyl-CoA + 0.0091 dihomo-gamma-linolenoyl-CoA + 0.0001 docosanoyl-CoA + 0.0001 eicosanoyl-CoA + 0.0048 gamma-linolenoyl-CoA + 0.0001 heneicosanoyl-CoA + 0.0001 heptadecanoyl-CoA + 0.0001 hexacosanoyl-CoA + 0.0001 hexacosenoyl-CoA + 0.0001 lauroyl-CoA + 0.0031 linolenoyl-CoA + 0.16 linoleoyl-CoA + 0.0174 myristoyl-CoA + 0.0001 nonadecanoyl-CoA + 0.2632 oleoyl-CoA + 0.0001 palmitoleoyl-CoA + 0.27 palmitoyl-CoA + 0.0001 pentadecanoyl-CoA + 0.118 stearoyl-CoA + 0.0001 tetracosanoyl-CoA + 0.0001 tricosanoyl-CoA + 0.0001 tridecanoyl-CoA => acyl-CoA-CL pool in the cytosol. HMR_0545, no gene assigned.
- 0.0001 (10Z)-heptadecenoyl-CoA + 0.0001 (11Z)-docosenoyl-CoA + 0.0001 (11Z)-eicosenoyl-CoA + 0.0001 (11Z,14Z)-eicosadienoyl-CoA + 0.0001 (11Z,14Z,17Z)-eicosatrienoyl-CoA + 0.0001 (13Z)-docosenoyl-CoA + 0.0001 (13Z)-eicosenoyl-CoA + 0.0001 (13Z)-octadecenoyl-CoA + 0.0001 (13Z,16Z)-docosadienoyl-CoA + 0.0001 (15Z)-tetracosenoyl-CoA + 0.0016 (4Z,7Z,10Z,13Z,16Z)-docosapentaenoyl-CoA + 0.0081 (4Z,7Z,10Z,13Z,16Z,19Z)-docosahexaenoyl-CoA + 0.0001 (5Z,8Z,11Z)-eicosatrienoyl-CoA + 0.0003 (5Z,8Z,11Z,14Z,17Z)-eicosapentaenoyl-CoA + 0.0001 (6Z,9Z)-octadecadienoyl-CoA + 0.0025 (6Z,9Z,12Z,15Z)-octadecatetraenoyl-CoA + 0.0001 (6Z,9Z,12Z,15Z,18Z)-tetracosapentaenoyl-CoA + 0.0001 (6Z,9Z,12Z,15Z,18Z,21Z)-tetracosahexaenoyl-CoA + 0.0001 (7Z)-octadecenoyl-CoA + 0.0001 (7Z)-tetradecenoyl-CoA + 0.0032 (7Z,10Z,13Z,16Z)-docosatetraenoyl-CoA + 0.0018 (7Z,10Z,13Z,16Z,19Z)-docosapentaenoyl-CoA + 0.0001 (8Z,11Z)-eicosadienoyl-CoA + 0.0001 (8Z,11Z,14Z,17Z)-eicosatetraenoyl-CoA + 0.0001 (9E)-octadecenoyl-CoA + 0.0001 (9E)-tetradecenoyl-CoA + 0.0001 (9Z,12Z,15Z,18Z)-tetracosatetraenoyl-CoA + 0.0001 (9Z,12Z,15Z,18Z,21Z)-tetracosapentaenoyl-CoA + 0.0001 10,13,16,19-docosatetraenoyl-CoA + 0.0001 10,13,16-docosatrienoyl-CoA + 0.0001 12,15,18,21-tetracosatetraenoyl-CoA + 0.0001 13,16,19-docosatrienoyl-CoA + 0.0001 5-tetradecenoyl-CoA + 0.0229 7-hexadecenoyl-CoA + 0.0001 9-eicosenoyl-CoA + 0.0001 9-heptadecenoyl-CoA + 0.0521 arachidonyl-CoA + 0.0217 cis-vaccenoyl-CoA + 0.0023 dihomo-gamma-linolenoyl-CoA + 0.0001 docosanoyl-CoA + 0.0001 eicosanoyl-CoA + 0.003 gamma-linolenoyl-CoA + 0.0001 heneicosanoyl-CoA + 0.0001 heptadecanoyl-CoA + 0.0001 hexacosanoyl-CoA + 0.0001 hexacosenoyl-CoA + 0.0001 lauroyl-CoA + 0.0119 linolenoyl-CoA + 0.281 linoleoyl-CoA + 0.0024 myristoyl-CoA + 0.0001 nonadecanoyl-CoA + 0.4226 oleoyl-CoA + 0.0001 palmitoleoyl-CoA + 0.12 palmitoyl-CoA + 0.0001 pentadecanoyl-CoA + 0.0384 stearoyl-CoA + 0.0001 tetracosanoyl-CoA + 0.0001 tricosanoyl-CoA + 0.0001 tridecanoyl-CoA => acyl-CoA-LD-TG2 pool in the cytosol. HMR_0546, no gene assigned.
- 0.0001 (10Z)-heptadecenoyl-CoA + 0.0001 (11Z)-docosenoyl-CoA + 0.0001 (11Z)-eicosenoyl-CoA + 0.0001 (11Z,14Z)-eicosadienoyl-CoA + 0.0001 (11Z,14Z,17Z)-eicosatrienoyl-CoA + 0.0001 (13Z)-docosenoyl-CoA + 0.0001 (13Z)-eicosenoyl-CoA + 0.0001 (13Z)-octadecenoyl-CoA + 0.0001 (13Z,16Z)-docosadienoyl-CoA + 0.0001 (15Z)-tetracosenoyl-CoA + 0.0011 (4Z,7Z,10Z,13Z,16Z)-docosapentaenoyl-CoA + 0.0221 (4Z,7Z,10Z,13Z,16Z,19Z)-docosahexaenoyl-CoA + 0.0001 (5Z,8Z,11Z)-eicosatrienoyl-CoA + 0.0035 (5Z,8Z,11Z,14Z,17Z)-eicosapentaenoyl-CoA + 0.0001 (6Z,9Z)-octadecadienoyl-CoA + 0.0026 (6Z,9Z,12Z,15Z)-octadecatetraenoyl-CoA + 0.0001 (6Z,9Z,12Z,15Z,18Z)-tetracosapentaenoyl-CoA + 0.0001 (6Z,9Z,12Z,15Z,18Z,21Z)-tetracosahexaenoyl-CoA + 0.0001 (7Z)-octadecenoyl-CoA + 0.0001 (7Z)-tetradecenoyl-CoA + 0.0022 (7Z,10Z,13Z,16Z)-docosatetraenoyl-CoA + 0.0038 (7Z,10Z,13Z,16Z,19Z)-docosapentaenoyl-CoA + 0.0001 (8Z,11Z)-eicosadienoyl-CoA + 0.0001 (8Z,11Z,14Z,17Z)-eicosatetraenoyl-CoA + 0.0001 (9E)-octadecenoyl-CoA + 0.0001 (9E)-tetradecenoyl-CoA + 0.0001 (9Z,12Z,15Z,18Z)-tetracosatetraenoyl-CoA + 0.0001 (9Z,12Z,15Z,18Z,21Z)-tetracosapentaenoyl-CoA + 0.0001 10,13,16,19-docosatetraenoyl-CoA + 0.0001 10,13,16-docosatrienoyl-CoA + 0.0001 12,15,18,21-tetracosatetraenoyl-CoA + 0.0001 13,16,19-docosatrienoyl-CoA + 0.0001 5-tetradecenoyl-CoA + 0.014 7-hexadecenoyl-CoA + 0.0001 9-eicosenoyl-CoA + 0.0001 9-heptadecenoyl-CoA + 0.0264 arachidonyl-CoA + 0.0194 cis-vaccenoyl-CoA + 0.0141 dihomo-gamma-linolenoyl-CoA + 0.0001 docosanoyl-CoA + 0.0001 eicosanoyl-CoA + 0.0081 gamma-linolenoyl-CoA + 0.0001 heneicosanoyl-CoA + 0.0001 heptadecanoyl-CoA + 0.0001 hexacosanoyl-CoA + 0.0001 hexacosenoyl-CoA + 0.0001 lauroyl-CoA + 0.0023 linolenoyl-CoA + 0.278 linoleoyl-CoA + 0.003 myristoyl-CoA + 0.0001 nonadecanoyl-CoA + 0.4519 oleoyl-CoA + 0.0001 palmitoleoyl-CoA + 0.0849 palmitoyl-CoA + 0.0001 pentadecanoyl-CoA + 0.0584 stearoyl-CoA + 0.0001 tetracosanoyl-CoA + 0.0001 tricosanoyl-CoA + 0.0001 tridecanoyl-CoA => acyl-CoA-LD-TG3 pool in the cytosol. HMR_0547, no gene assigned.
- 0.0005 (10Z)-heptadecenoyl-CoA + 0.0005 (11Z)-docosenoyl-CoA + 0.0005 (11Z)-eicosenoyl-CoA + 0.0005 (11Z,14Z)-eicosadienoyl-CoA + 0.0005 (11Z,14Z,17Z)-eicosatrienoyl-CoA + 0.0005 (13Z)-docosenoyl-CoA + 0.0005 (13Z)-eicosenoyl-CoA + 0.0005 (13Z)-octadecenoyl-CoA + 0.0005 (13Z,16Z)-docosadienoyl-CoA + 0.0005 (15Z)-tetracosenoyl-CoA + 0.0039 (4Z,7Z,10Z,13Z,16Z)-docosapentaenoyl-CoA + 0.0252 (4Z,7Z,10Z,13Z,16Z,19Z)-docosahexaenoyl-CoA + 0.0005 (5Z,8Z,11Z)-eicosatrienoyl-CoA + 0.0109 (5Z,8Z,11Z,14Z,17Z)-eicosapentaenoyl-CoA + 0.0005 (6Z,9Z)-octadecadienoyl-CoA + 0.0026 (6Z,9Z,12Z,15Z)-octadecatetraenoyl-CoA + 0.0005 (6Z,9Z,12Z,15Z,18Z)-tetracosapentaenoyl-CoA + 0.0005 (6Z,9Z,12Z,15Z,18Z,21Z)-tetracosahexaenoyl-CoA + 0.0005 (7Z)-octadecenoyl-CoA + 0.0005 (7Z)-tetradecenoyl-CoA + 0.0011 (7Z,10Z,13Z,16Z)-docosatetraenoyl-CoA + 0.0056 (7Z,10Z,13Z,16Z,19Z)-docosapentaenoyl-CoA + 0.0005 (8Z,11Z)-eicosadienoyl-CoA + 0.0178 (8Z,11Z,14Z,17Z)-eicosatetraenoyl-CoA + 0.0005 (9E)-octadecenoyl-CoA + 0.0005 (9E)-tetradecenoyl-CoA + 0.0005 (9Z,12Z,15Z,18Z)-tetracosatetraenoyl-CoA + 0.0005 (9Z,12Z,15Z,18Z,21Z)-tetracosapentaenoyl-CoA + 0.0005 10,13,16,19-docosatetraenoyl-CoA + 0.0005 10,13,16-docosatrienoyl-CoA + 0.0005 12,15,18,21-tetracosatetraenoyl-CoA + 0.0005 13,16,19-docosatrienoyl-CoA + 0.0005 5-tetradecenoyl-CoA + 0.0105 7-hexadecenoyl-CoA + 0.0005 9-eicosenoyl-CoA + 0.0005 9-heptadecenoyl-CoA + 0.0709 arachidonyl-CoA + 0.0271 cis-vaccenoyl-CoA + 0.0228 dihomo-gamma-linolenoyl-CoA + 0.0005 docosanoyl-CoA + 0.0005 eicosanoyl-CoA + 0.0036 gamma-linolenoyl-CoA + 0.0005 heneicosanoyl-CoA + 0.0005 heptadecanoyl-CoA + 0.0005 hexacosanoyl-CoA + 0.0005 hexacosenoyl-CoA + 0.0005 lauroyl-CoA + 0.0047 linolenoyl-CoA + 0.2479 linoleoyl-CoA + 0.0054 myristoyl-CoA + 0.0005 nonadecanoyl-CoA + 0.1143 oleoyl-CoA + 0.0005 palmitoleoyl-CoA + 0.2781 palmitoyl-CoA + 0.0005 pentadecanoyl-CoA + 0.1271 stearoyl-CoA + 0.0005 tetracosanoyl-CoA + 0.0005 tricosanoyl-CoA + 0.0005 tridecanoyl-CoA => acyl-CoA-LD-PC pool in the cytosol. HMR_0548, no gene assigned.
- 0.0005 (10Z)-heptadecenoyl-CoA + 0.0005 (11Z)-docosenoyl-CoA + 0.0005 (11Z)-eicosenoyl-CoA + 0.0005 (11Z,14Z)-eicosadienoyl-CoA + 0.0005 (11Z,14Z,17Z)-eicosatrienoyl-CoA + 0.0005 (13Z)-docosenoyl-CoA + 0.0005 (13Z)-eicosenoyl-CoA + 0.0005 (13Z)-octadecenoyl-CoA + 0.0005 (13Z,16Z)-docosadienoyl-CoA + 0.0005 (15Z)-tetracosenoyl-CoA + 0.0052 (4Z,7Z,10Z,13Z,16Z)-docosapentaenoyl-CoA + 0.0459 (4Z,7Z,10Z,13Z,16Z,19Z)-docosahexaenoyl-CoA + 0.0005 (5Z,8Z,11Z)-eicosatrienoyl-CoA + 0.0221 (5Z,8Z,11Z,14Z,17Z)-eicosapentaenoyl-CoA + 0.0005 (6Z,9Z)-octadecadienoyl-CoA + 0.0025 (6Z,9Z,12Z,15Z)-octadecatetraenoyl-CoA + 0.0005 (6Z,9Z,12Z,15Z,18Z)-tetracosapentaenoyl-CoA + 0.0005 (6Z,9Z,12Z,15Z,18Z,21Z)-tetracosahexaenoyl-CoA + 0.0005 (7Z)-octadecenoyl-CoA + 0.0005 (7Z)-tetradecenoyl-CoA + 0.0007 (7Z,10Z,13Z,16Z)-docosatetraenoyl-CoA + 0.0067 (7Z,10Z,13Z,16Z,19Z)-docosapentaenoyl-CoA + 0.0005 (8Z,11Z)-eicosadienoyl-CoA + 0.0163 (8Z,11Z,14Z,17Z)-eicosatetraenoyl-CoA + 0.0005 (9E)-octadecenoyl-CoA + 0.0005 (9E)-tetradecenoyl-CoA + 0.0005 (9Z,12Z,15Z,18Z)-tetracosatetraenoyl-CoA + 0.0005 (9Z,12Z,15Z,18Z,21Z)-tetracosapentaenoyl-CoA + 0.0005 10,13,16,19-docosatetraenoyl-CoA + 0.0005 10,13,16-docosatrienoyl-CoA + 0.0005 12,15,18,21-tetracosatetraenoyl-CoA + 0.0005 13,16,19-docosatrienoyl-CoA + 0.0005 5-tetradecenoyl-CoA + 0.0327 7-hexadecenoyl-CoA + 0.0005 9-eicosenoyl-CoA + 0.0005 9-heptadecenoyl-CoA + 0.2125 arachidonyl-CoA + 0.0285 cis-vaccenoyl-CoA + 0.0411 dihomo-gamma-linolenoyl-CoA + 0.0005 docosanoyl-CoA + 0.0005 eicosanoyl-CoA + 0.0011 gamma-linolenoyl-CoA + 0.0005 heneicosanoyl-CoA + 0.0005 heptadecanoyl-CoA + 0.0005 hexacosanoyl-CoA + 0.0005 hexacosenoyl-CoA + 0.0005 lauroyl-CoA + 0.0166 linolenoyl-CoA + 0.1312 linoleoyl-CoA + 0.0319 myristoyl-CoA + 0.0005 nonadecanoyl-CoA + 0.0619 oleoyl-CoA + 0.0005 palmitoleoyl-CoA + 0.1243 palmitoyl-CoA + 0.0005 pentadecanoyl-CoA + 0.1983 stearoyl-CoA + 0.0005 tetracosanoyl-CoA + 0.0005 tricosanoyl-CoA + 0.0005 tridecanoyl-CoA => acyl-CoA-LD-PE pool in the cytosol. HMR_0549, no gene assigned.
- 0.0005 (10Z)-heptadecenoyl-CoA + 0.0005 (11Z)-docosenoyl-CoA + 0.0005 (11Z)-eicosenoyl-CoA + 0.0005 (11Z,14Z)-eicosadienoyl-CoA + 0.0005 (11Z,14Z,17Z)-eicosatrienoyl-CoA + 0.0005 (13Z)-docosenoyl-CoA + 0.0005 (13Z)-eicosenoyl-CoA + 0.0005 (13Z)-octadecenoyl-CoA + 0.0005 (13Z,16Z)-docosadienoyl-CoA + 0.0005 (15Z)-tetracosenoyl-CoA + 0.0055 (4Z,7Z,10Z,13Z,16Z)-docosapentaenoyl-CoA + 0.0931 (4Z,7Z,10Z,13Z,16Z,19Z)-docosahexaenoyl-CoA + 0.0005 (5Z,8Z,11Z)-eicosatrienoyl-CoA + 0.0286 (5Z,8Z,11Z,14Z,17Z)-eicosapentaenoyl-CoA + 0.0005 (6Z,9Z)-octadecadienoyl-CoA + 0.0025 (6Z,9Z,12Z,15Z)-octadecatetraenoyl-CoA + 0.0005 (6Z,9Z,12Z,15Z,18Z)-tetracosapentaenoyl-CoA + 0.0005 (6Z,9Z,12Z,15Z,18Z,21Z)-tetracosahexaenoyl-CoA + 0.0005 (7Z)-octadecenoyl-CoA + 0.0005 (7Z)-tetradecenoyl-CoA + 0.0043 (7Z,10Z,13Z,16Z)-docosatetraenoyl-CoA + 0.0329 (7Z,10Z,13Z,16Z,19Z)-docosapentaenoyl-CoA + 0.0005 (8Z,11Z)-eicosadienoyl-CoA + 0.0174 (8Z,11Z,14Z,17Z)-eicosatetraenoyl-CoA + 0.0005 (9E)-octadecenoyl-CoA + 0.0005 (9E)-tetradecenoyl-CoA + 0.0005 (9Z,12Z,15Z,18Z)-tetracosatetraenoyl-CoA + 0.0005 (9Z,12Z,15Z,18Z,21Z)-tetracosapentaenoyl-CoA + 0.0005 10,13,16,19-docosatetraenoyl-CoA + 0.0005 10,13,16-docosatrienoyl-CoA + 0.0005 12,15,18,21-tetracosatetraenoyl-CoA + 0.0005 13,16,19-docosatrienoyl-CoA + 0.0005 5-tetradecenoyl-CoA + 0.0058 7-hexadecenoyl-CoA + 0.0005 9-eicosenoyl-CoA + 0.0005 9-heptadecenoyl-CoA + 0.2005 arachidonyl-CoA + 0.0131 cis-vaccenoyl-CoA + 0.0089 dihomo-gamma-linolenoyl-CoA + 0.0005 docosanoyl-CoA + 0.0005 eicosanoyl-CoA + 0.0011 gamma-linolenoyl-CoA + 0.0005 heneicosanoyl-CoA + 0.0005 heptadecanoyl-CoA + 0.0005 hexacosanoyl-CoA + 0.0005 hexacosenoyl-CoA + 0.0005 lauroyl-CoA + 0.0035 linolenoyl-CoA + 0.0177 linoleoyl-CoA + 0.0055 myristoyl-CoA + 0.0005 nonadecanoyl-CoA + 0.0323 oleoyl-CoA + 0.0005 palmitoleoyl-CoA + 0.0337 palmitoyl-CoA + 0.0005 pentadecanoyl-CoA + 0.4731 stearoyl-CoA + 0.0005 tetracosanoyl-CoA + 0.0005 tricosanoyl-CoA + 0.0005 tridecanoyl-CoA => acyl-CoA-LD-PS pool in the cytosol. HMR_0550, no gene assigned.
- 0.0005 (10Z)-heptadecenoyl-CoA + 0.0005 (11Z)-docosenoyl-CoA + 0.0005 (11Z)-eicosenoyl-CoA + 0.0005 (11Z,14Z)-eicosadienoyl-CoA + 0.0005 (11Z,14Z,17Z)-eicosatrienoyl-CoA + 0.0005 (13Z)-docosenoyl-CoA + 0.0005 (13Z)-eicosenoyl-CoA + 0.0005 (13Z)-octadecenoyl-CoA + 0.0005 (13Z,16Z)-docosadienoyl-CoA + 0.0005 (15Z)-tetracosenoyl-CoA + 0.0124 (4Z,7Z,10Z,13Z,16Z)-docosapentaenoyl-CoA + 0.0269 (4Z,7Z,10Z,13Z,16Z,19Z)-docosahexaenoyl-CoA + 0.0005 (5Z,8Z,11Z)-eicosatrienoyl-CoA + 0.0043 (5Z,8Z,11Z,14Z,17Z)-eicosapentaenoyl-CoA + 0.0005 (6Z,9Z)-octadecadienoyl-CoA + 0.0027 (6Z,9Z,12Z,15Z)-octadecatetraenoyl-CoA + 0.0005 (6Z,9Z,12Z,15Z,18Z)-tetracosapentaenoyl-CoA + 0.0005 (6Z,9Z,12Z,15Z,18Z,21Z)-tetracosahexaenoyl-CoA + 0.0005 (7Z)-octadecenoyl-CoA + 0.0005 (7Z)-tetradecenoyl-CoA + 0.0031 (7Z,10Z,13Z,16Z)-docosatetraenoyl-CoA + 0.0101 (7Z,10Z,13Z,16Z,19Z)-docosapentaenoyl-CoA + 0.0005 (8Z,11Z)-eicosadienoyl-CoA + 0.0179 (8Z,11Z,14Z,17Z)-eicosatetraenoyl-CoA + 0.0005 (9E)-octadecenoyl-CoA + 0.0005 (9E)-tetradecenoyl-CoA + 0.0005 (9Z,12Z,15Z,18Z)-tetracosatetraenoyl-CoA + 0.0005 (9Z,12Z,15Z,18Z,21Z)-tetracosapentaenoyl-CoA + 0.0005 10,13,16,19-docosatetraenoyl-CoA + 0.0005 10,13,16-docosatrienoyl-CoA + 0.0005 12,15,18,21-tetracosatetraenoyl-CoA + 0.0005 13,16,19-docosatrienoyl-CoA + 0.0005 5-tetradecenoyl-CoA + 0.0053 7-hexadecenoyl-CoA + 0.0005 9-eicosenoyl-CoA + 0.0005 9-heptadecenoyl-CoA + 0.2118 arachidonyl-CoA + 0.0266 cis-vaccenoyl-CoA + 0.0228 dihomo-gamma-linolenoyl-CoA + 0.0005 docosanoyl-CoA + 0.0005 eicosanoyl-CoA + 0.0012 gamma-linolenoyl-CoA + 0.0005 heneicosanoyl-CoA + 0.0005 heptadecanoyl-CoA + 0.0005 hexacosanoyl-CoA + 0.0005 hexacosenoyl-CoA + 0.0005 lauroyl-CoA + 0.0019 linolenoyl-CoA + 0.0678 linoleoyl-CoA + 0.0056 myristoyl-CoA + 0.0005 nonadecanoyl-CoA + 0.136 oleoyl-CoA + 0.0005 palmitoleoyl-CoA + 0.0678 palmitoyl-CoA + 0.0005 pentadecanoyl-CoA + 0.3553 stearoyl-CoA + 0.0005 tetracosanoyl-CoA + 0.0005 tricosanoyl-CoA + 0.0005 tridecanoyl-CoA => acyl-CoA-LD-PI pool in the cytosol. HMR_0551, no gene assigned.
- 0.002 (10Z)-heptadecenoyl-CoA + 0.002 (11Z)-docosenoyl-CoA + 0.002 (11Z)-eicosenoyl-CoA + 0.002 (11Z,14Z)-eicosadienoyl-CoA + 0.002 (11Z,14Z,17Z)-eicosatrienoyl-CoA + 0.002 (13Z)-docosenoyl-CoA + 0.002 (13Z)-eicosenoyl-CoA + 0.002 (13Z)-octadecenoyl-CoA + 0.002 (13Z,16Z)-docosadienoyl-CoA + 0.002 (15Z)-tetracosenoyl-CoA + 0.002 (4Z,7Z,10Z,13Z,16Z)-docosapentaenoyl-CoA + 0.003 (4Z,7Z,10Z,13Z,16Z,19Z)-docosahexaenoyl-CoA + 0.002 (5Z,8Z,11Z)-eicosatrienoyl-CoA + 0.0068 (5Z,8Z,11Z,14Z,17Z)-eicosapentaenoyl-CoA + 0.002 (6Z,9Z)-octadecadienoyl-CoA + 0.002 (6Z,9Z,12Z,15Z)-octadecatetraenoyl-CoA + 0.002 (6Z,9Z,12Z,15Z,18Z)-tetracosapentaenoyl-CoA + 0.002 (6Z,9Z,12Z,15Z,18Z,21Z)-tetracosahexaenoyl-CoA + 0.002 (7Z)-octadecenoyl-CoA + 0.002 (7Z)-tetradecenoyl-CoA + 0.002 (7Z,10Z,13Z,16Z)-docosatetraenoyl-CoA + 0.002 (7Z,10Z,13Z,16Z,19Z)-docosapentaenoyl-CoA + 0.002 (8Z,11Z)-eicosadienoyl-CoA + 0.002 (8Z,11Z,14Z,17Z)-eicosatetraenoyl-CoA + 0.002 (9E)-octadecenoyl-CoA + 0.002 (9E)-tetradecenoyl-CoA + 0.002 (9Z,12Z,15Z,18Z)-tetracosatetraenoyl-CoA + 0.002 (9Z,12Z,15Z,18Z,21Z)-tetracosapentaenoyl-CoA + 0.002 10,13,16,19-docosatetraenoyl-CoA + 0.002 10,13,16-docosatrienoyl-CoA + 0.002 12,15,18,21-tetracosatetraenoyl-CoA + 0.002 13,16,19-docosatrienoyl-CoA + 0.002 5-tetradecenoyl-CoA + 0.0358 7-hexadecenoyl-CoA + 0.002 9-eicosenoyl-CoA + 0.002 9-heptadecenoyl-CoA + 0.0136 arachidonyl-CoA + 0.0453 cis-vaccenoyl-CoA + 0.002 dihomo-gamma-linolenoyl-CoA + 0.002 docosanoyl-CoA + 0.002 eicosanoyl-CoA + 0.002 gamma-linolenoyl-CoA + 0.002 heneicosanoyl-CoA + 0.002 heptadecanoyl-CoA + 0.002 hexacosanoyl-CoA + 0.002 hexacosenoyl-CoA + 0.002 lauroyl-CoA + 0.0075 linolenoyl-CoA + 0.025 linoleoyl-CoA + 0.011 myristoyl-CoA + 0.002 nonadecanoyl-CoA + 0.061 oleoyl-CoA + 0.002 palmitoleoyl-CoA + 0.557 palmitoyl-CoA + 0.002 pentadecanoyl-CoA + 0.138 stearoyl-CoA + 0.002 tetracosanoyl-CoA + 0.002 tricosanoyl-CoA + 0.002 tridecanoyl-CoA => acyl-CoA-LD-SM pool in the cytosol. HMR_0552, no gene assigned.
- 0.0001 (10Z)-heptadecenoyl-CoA + 0.0001 (11Z)-docosenoyl-CoA + 0.0001 (11Z)-eicosenoyl-CoA + 0.0001 (11Z,14Z)-eicosadienoyl-CoA + 0.0001 (11Z,14Z,17Z)-eicosatrienoyl-CoA + 0.0001 (13Z)-docosenoyl-CoA + 0.0001 (13Z)-eicosenoyl-CoA + 0.0001 (13Z)-octadecenoyl-CoA + 0.0001 (13Z,16Z)-docosadienoyl-CoA + 0.0001 (15Z)-tetracosenoyl-CoA + 0.0016 (4Z,7Z,10Z,13Z,16Z)-docosapentaenoyl-CoA + 0.0081 (4Z,7Z,10Z,13Z,16Z,19Z)-docosahexaenoyl-CoA + 0.0001 (5Z,8Z,11Z)-eicosatrienoyl-CoA + 0.0003 (5Z,8Z,11Z,14Z,17Z)-eicosapentaenoyl-CoA + 0.0001 (6Z,9Z)-octadecadienoyl-CoA + 0.0025 (6Z,9Z,12Z,15Z)-octadecatetraenoyl-CoA + 0.0001 (6Z,9Z,12Z,15Z,18Z)-tetracosapentaenoyl-CoA + 0.0001 (6Z,9Z,12Z,15Z,18Z,21Z)-tetracosahexaenoyl-CoA + 0.0001 (7Z)-octadecenoyl-CoA + 0.0001 (7Z)-tetradecenoyl-CoA + 0.0032 (7Z,10Z,13Z,16Z)-docosatetraenoyl-CoA + 0.0018 (7Z,10Z,13Z,16Z,19Z)-docosapentaenoyl-CoA + 0.0001 (8Z,11Z)-eicosadienoyl-CoA + 0.0001 (8Z,11Z,14Z,17Z)-eicosatetraenoyl-CoA + 0.0001 (9E)-octadecenoyl-CoA + 0.0001 (9E)-tetradecenoyl-CoA + 0.0001 (9Z,12Z,15Z,18Z)-tetracosatetraenoyl-CoA + 0.0001 (9Z,12Z,15Z,18Z,21Z)-tetracosapentaenoyl-CoA + 0.0001 10,13,16,19-docosatetraenoyl-CoA + 0.0001 10,13,16-docosatrienoyl-CoA + 0.0001 12,15,18,21-tetracosatetraenoyl-CoA + 0.0001 13,16,19-docosatrienoyl-CoA + 0.0001 5-tetradecenoyl-CoA + 0.0229 7-hexadecenoyl-CoA + 0.0001 9-eicosenoyl-CoA + 0.0001 9-heptadecenoyl-CoA + 0.0521 arachidonyl-CoA + 0.0217 cis-vaccenoyl-CoA + 0.0023 dihomo-gamma-linolenoyl-CoA + 0.0001 docosanoyl-CoA + 0.0001 eicosanoyl-CoA + 0.003 gamma-linolenoyl-CoA + 0.0001 heneicosanoyl-CoA + 0.0001 heptadecanoyl-CoA + 0.0001 hexacosanoyl-CoA + 0.0001 hexacosenoyl-CoA + 0.0001 lauroyl-CoA + 0.0119 linolenoyl-CoA + 0.281 linoleoyl-CoA + 0.0024 myristoyl-CoA + 0.0001 nonadecanoyl-CoA + 0.4226 oleoyl-CoA + 0.0001 palmitoleoyl-CoA + 0.12 palmitoyl-CoA + 0.0001 pentadecanoyl-CoA + 0.0384 stearoyl-CoA + 0.0001 tetracosanoyl-CoA + 0.0001 tricosanoyl-CoA + 0.0001 tridecanoyl-CoA => acyl-CoA-bile-PC pool in the cytosol. HMR_0553, no gene assigned.
- 0.0001 1-acylglycerol-3P-10,13,16,19-doco + 0.0001 1-acylglycerol-3P-10,13,16-docosa + 0.0001 1-acylglycerol-3P-10-heptade + 0.0001 1-acylglycerol-3P-11,14,17-eico + 0.0001 1-acylglycerol-3P-11,14-eicosa + 0.0001 1-acylglycerol-3P-11-docose + 0.0001 1-acylglycerol-3P-11-eico + 0.0001 1-acylglycerol-3P-12,15,18,21-tetra + 0.0001 1-acylglycerol-3P-13,16,19-doco + 0.0001 1-acylglycerol-3P-13,16-docosa + 0.0001 1-acylglycerol-3P-13-docose + 0.0001 1-acylglycerol-3P-13-eicose + 0.0001 1-acylglycerol-3P-13-octade + 0.0001 1-acylglycerol-3P-15-tetra + 0.0005 1-acylglycerol-3P-4,7,10,13,16,19-doco + 0.0001 1-acylglycerol-3P-4,7,10,13,16-docosa + 0.0013 1-acylglycerol-3P-5,8,11,14,17-eico + 0.0001 1-acylglycerol-3P-5,8,11-eico + 0.0001 1-acylglycerol-3P-5-tetrade + 0.0001 1-acylglycerol-3P-6,9,12,15,18,21-tetra + 0.0001 1-acylglycerol-3P-6,9,12,15,18-tetraco + 0.0028 1-acylglycerol-3P-6,9,12,15-octa + 0.0001 1-acylglycerol-3P-6,9-octa + 0.0017 1-acylglycerol-3P-7,10,13,16,19-docosa + 0.0001 1-acylglycerol-3P-7,10,13,16-docosa + 0.0286 1-acylglycerol-3P-7-hexade + 0.0001 1-acylglycerol-3P-7-octade + 0.0001 1-acylglycerol-3P-7-tetrade + 0.0001 1-acylglycerol-3P-8,11,14,17-eico + 0.0001 1-acylglycerol-3P-8,11-eico + 0.0001 1-acylglycerol-3P-9,12,15,18,21-tetra + 0.0001 1-acylglycerol-3P-9,12,15,18-tetraco + 0.0001 1-acylglycerol-3P-9-eicose + 0.0001 1-acylglycerol-3P-9-heptade + 0.0001 1-acylglycerol-3P-9-octade + 0.0001 1-acylglycerol-3P-9-tetrade + 0.0024 1-acylglycerol-3P-arach + 0.0208 1-acylglycerol-3P-cis-vac + 0.0013 1-acylglycerol-3P-dihomo-gamma + 0.0001 1-acylglycerol-3P-docosa + 0.0001 1-acylglycerol-3P-eico + 0.0048 1-acylglycerol-3P-gamma-lin + 0.0001 1-acylglycerol-3P-heneico + 0.0001 1-acylglycerol-3P-heptade + 0.0001 1-acylglycerol-3P-hexacosa + 0.0001 1-acylglycerol-3P-hexecose + 0.0001 1-acylglycerol-3P-laur + 0.0741 1-acylglycerol-3P-lin + 0.0037 1-acylglycerol-3P-linolen + 0.0096 1-acylglycerol-3P-myrist + 0.0001 1-acylglycerol-3P-nanode + 0.122 1-acylglycerol-3P-ol + 0.64 1-acylglycerol-3P-palm + 0.0001 1-acylglycerol-3P-palmn + 0.0001 1-acylglycerol-3P-pentade + 0.082 1-acylglycerol-3P-stea + 0.0001 1-acylglycerol-3P-tetraco + 0.0001 1-acylglycerol-3P-trico + 0.0001 1-acylglycerol-3P-tridec => 1-acylglycerol-3P-LD-TG1 pool in the cytosol. HMR_0555, no gene assigned.